One subsystem of BC04_62 (blhansen/GEM_method_review), a genome-scale metabolic model of an organism or community that the file does not name: 3 reactions and 3 genes.
The model file names no subsystems; reactions are grouped by the subsystem or pathway that their identifiers have in BiGG, VMH, KEGG or MetaCyc, so a group may be only a fragment of its pathway.

1. L-Serine hydro-lyase (adding homocysteine) Glycine, serine and threonine metabolism EC:4.2.1.22
   hydrosulfide + H+ + L-serine => L-cysteine + H2O  (cytoplasm)
   Genes: HGNC:1550

2. NADPH:CoA-glutathione oxidoreductase EC:1.8.1.9, EC 1.8.1.10
   2 L-cysteine + NADP(3-) <=> L-cystine + H+ + NADPH(4-)  (cytoplasm)
   Genes: HGNC:12437 or HGNC:18155

3. Formation of sulfocysteine
   L-cysteine + 3 H+ + sulfate <=> H2O + S-sulfo-L-cysteine  (cytoplasm)

Subsystem: Methionine and cysteine metabolism